# Biosynthesis of cofactors - Neisseria cinerea
KEGG pathway ncz01240
Organism: Neisseria cinerea (Prokaryotes > Bacteria > Betaproteobacteria > Neisseria)
The steps and any description are KEGG's general ones. This genome's genes are matched to them by orthology.
Class: Pathway map

Heme biosynthesis, plants and bacteria, glutamate => heme (module M00121, complete in this genome):
Step 1: L-Glutamate => L-Glutamyl-tRNA(Glu). tRNA(Glu) + L-Glutamate + ATP <=> L-Glutamyl-tRNA(Glu) + Diphosphate + AMP (R05578, EC 6.1.1.17). Catalysed by glutamyl-tRNA synthetase: gltX (NCTC10294_01564).
Step 2: L-Glutamyl-tRNA(Glu) => (S)-4-Amino-5-oxopentanoate. L-Glutamyl-tRNA(Glu) + NADPH + H+ <=> (S)-4-Amino-5-oxopentanoate + tRNA(Glu) + NADP+ (R04109, EC 1.2.1.70). Catalysed by glutamyl-tRNA reductase: hemA (NCTC10294_00233).
Step 3: (S)-4-Amino-5-oxopentanoate => 5-Aminolevulinate. 5-Aminolevulinate <=> (S)-4-Amino-5-oxopentanoate (R02272, EC 5.4.3.8). Catalysed by glutamate-1-semialdehyde 2,1-aminomutase: hemL (NCTC10294_01324).
Step 4: 5-Aminolevulinate => Porphobilinogen. 2 5-Aminolevulinate <=> Porphobilinogen + 2 H2O (R00036, EC 4.2.1.24). Catalysed by porphobilinogen synthase: hemB (NCTC10294_00447).
Step 5: Porphobilinogen => Hydroxymethylbilane. 4 Porphobilinogen + H2O <=> Hydroxymethylbilane + 4 Ammonia (R00084, EC 2.5.1.61). Catalysed by hydroxymethylbilane synthase: hemC (NCTC10294_00189).
Step 6: Hydroxymethylbilane => Uroporphyrinogen III. Hydroxymethylbilane <=> Uroporphyrinogen III + H2O (R03165, EC 4.2.1.75). Catalysed by uroporphyrinogen-III synthase: NCTC10294_00423.
Step 7: Uroporphyrinogen III => Coproporphyrinogen III. Uroporphyrinogen III <=> Coproporphyrinogen III + 4 CO2 (R03197, EC 4.1.1.37). Catalysed by uroporphyrinogen decarboxylase: hemE (NCTC10294_00426).
Step 8: Coproporphyrinogen III => Protoporphyrinogen IX. Coproporphyrinogen III + 2 S-Adenosyl-L-methionine <=> Protoporphyrinogen IX + 2 CO2 + 2 L-Methionine + 2 5'-Deoxyadenosine (R06895, EC 1.3.98.3). Catalysed by oxygen-independent coproporphyrinogen III oxidase: hemN_1 (NCTC10294_00092).
Step 9: Protoporphyrinogen IX => Protoporphyrin. Protoporphyrinogen IX + 3 Acceptor <=> Protoporphyrin + 3 Reduced acceptor (R12605, EC 1.3.99.-). Catalysed by protoporphyrinogen IX oxidase: NCTC10294_01330.
Step 10: Protoporphyrin => Heme. Protoporphyrin + Fe2+ <=> Heme + 2 H+ (R00310, EC 4.98.1.1). Catalysed by protoporphyrin/coproporphyrin ferrochelatase: hemH (NCTC10294_00359).

Pimeloyl-ACP biosynthesis, BioC-BioH pathway, malonyl-ACP => pimeloyl-ACP (module M00572, complete in this genome):
Step 1: Malonyl-[acyl-carrier protein] => Malonyl-[acp] methyl ester. S-Adenosyl-L-methionine + Malonyl-[acyl-carrier protein] <=> S-Adenosyl-L-homocysteine + Malonyl-[acp] methyl ester (R09543, EC 2.1.1.197). Catalysed by malonyl-CoA O-methyltransferase: NCTC10294_01504.
Step 2: Malonyl-[acp] methyl ester => 3-Ketoglutaryl-[acp] methyl ester. Malonyl-[acp] methyl ester + Malonyl-[acyl-carrier protein] <=> 3-Ketoglutaryl-[acp] methyl ester + CO2 + Acyl-carrier protein (R10115, EC 2.3.1.179, 2.3.1.41). Catalysed by 3-oxoacyl-[acyl-carrier-protein] synthase I: fabF2_2 (NCTC10294_01176); 3-oxoacyl-[acyl-carrier-protein] synthase II: fabF2_1 (NCTC10294_01166), fabF (NCTC10294_01731).
Step 3: 3-Ketoglutaryl-[acp] methyl ester => 3-Hydroxyglutaryl-[acp] methyl ester. 3-Ketoglutaryl-[acp] methyl ester + NADPH + H+ <=> 3-Hydroxyglutaryl-[acp] methyl ester + NADP+ (R10116, EC 1.1.1.100). Catalysed by 3-oxoacyl-[acyl-carrier protein] reductase: fabG-1 (NCTC10294_01165), fabG (NCTC10294_01786).
Step 4: 3-Hydroxyglutaryl-[acp] methyl ester => Enoylglutaryl-[acp] methyl ester. 3-Hydroxyglutaryl-[acp] methyl ester <=> Enoylglutaryl-[acp] methyl ester + H2O (R10117, EC 4.2.1.59). Catalysed by 3-hydroxyacyl-[acyl-carrier-protein] dehydratase: fabZ (NCTC10294_01696).
Step 5: Enoylglutaryl-[acp] methyl ester => Glutaryl-[acp] methyl ester. Enoylglutaryl-[acp] methyl ester + NADPH + H+ <=> Glutaryl-[acp] methyl ester + NADP+ (R10118, EC 1.3.1.10). Catalysed by enoyl-[acyl-carrier protein] reductase I: fabI (NCTC10294_00049).
Step 6: Glutaryl-[acp] methyl ester => 3-Ketopimeloyl-[acp] methyl ester. Glutaryl-[acp] methyl ester + Malonyl-[acyl-carrier protein] <=> 3-Ketopimeloyl-[acp] methyl ester + CO2 + Acyl-carrier protein (R10119, EC 2.3.1.179, 2.3.1.41). Catalysed by 3-oxoacyl-[acyl-carrier-protein] synthase I: fabF2_2; 3-oxoacyl-[acyl-carrier-protein] synthase II: fabF2_1, fabF.
Step 7: 3-Ketopimeloyl-[acp] methyl ester => 3-Hydroxypimeloyl-[acp] methyl ester. 3-Ketopimeloyl-[acp] methyl ester + NADPH + H+ <=> 3-Hydroxypimeloyl-[acp] methyl ester + NADP+ (R10120, EC 1.1.1.100). Catalysed by 3-oxoacyl-[acyl-carrier protein] reductase: fabG-1, fabG.
Step 8: 3-Hydroxypimeloyl-[acp] methyl ester => Enoylpimeloyl-[acp] methyl ester. 3-Hydroxypimeloyl-[acp] methyl ester <=> Enoylpimeloyl-[acp] methyl ester + H2O (R10121, EC 4.2.1.59). Catalysed by 3-hydroxyacyl-[acyl-carrier-protein] dehydratase: fabZ.
Step 9: Enoylpimeloyl-[acp] methyl ester => Pimeloyl-[acyl-carrier protein] methyl ester. Enoylpimeloyl-[acp] methyl ester + NADPH + H+ <=> Pimeloyl-[acyl-carrier protein] methyl ester + NADP+ (R10122, EC 1.3.1.10). Catalysed by enoyl-[acyl-carrier protein] reductase I: fabI.
Step 10: Pimeloyl-[acyl-carrier protein] methyl ester => Pimeloyl-[acyl-carrier protein]. Pimeloyl-[acyl-carrier protein] methyl ester + H2O <=> Pimeloyl-[acyl-carrier protein] + Methanol (R09725, EC 3.1.1.85). Catalysed by pimeloyl-[acyl-carrier protein] methyl ester esterase: bioH (NCTC10294_01505).

Tetrahydrofolate biosynthesis, GTP => THF (module M00126, complete in this genome):
Step 1: GTP => Formamidopyrimidine nucleoside triphosphate. GTP + H2O <=> Formamidopyrimidine nucleoside triphosphate (R00428, EC 3.5.4.16). Catalysed by GTP cyclohydrolase IB: folE2 (NCTC10294_00449).
Step 2: Formamidopyrimidine nucleoside triphosphate => 2,5-Diaminopyrimidine nucleoside triphosphate. Formamidopyrimidine nucleoside triphosphate + H2O <=> 2,5-Diaminopyrimidine nucleoside triphosphate + Formate (R05046, EC 3.5.4.16). Catalysed by GTP cyclohydrolase IB: folE2.
Step 3: 2,5-Diaminopyrimidine nucleoside triphosphate <=> 2,5-Diamino-6-(5'-triphosphoryl-3',4'-trihydroxy-2'-oxopentyl)-amino-4-oxopyrimidine (R05048, EC 3.5.4.16). Catalysed by GTP cyclohydrolase IB: folE2.
Step 4: 2,5-Diamino-6-(5'-triphosphoryl-3',4'-trihydroxy-2'-oxopentyl)-amino-4-oxopyrimidine => 7,8-Dihydroneopterin 3'-triphosphate. 7,8-Dihydroneopterin 3'-triphosphate + H2O <=> 2,5-Diamino-6-(5'-triphosphoryl-3',4'-trihydroxy-2'-oxopentyl)-amino-4-oxopyrimidine (R04639, EC 3.5.4.16). Catalysed by GTP cyclohydrolase IB: folE2.
Step 5: 7,8-Dihydroneopterin 3'-triphosphate => Dihydroneopterin phosphate. 7,8-Dihydroneopterin 3'-triphosphate + H2O <=> Dihydroneopterin phosphate + Diphosphate (R04638, EC 3.6.1.67). Catalysed by dihydroneopterin triphosphate diphosphatase: ntpA (NCTC10294_00289).
Step 6: Dihydroneopterin phosphate => 7,8-Dihydroneopterin. Reaction R04621. No gene is listed for this step.
Step 7: 7,8-Dihydroneopterin => 6-(Hydroxymethyl)-7,8-dihydropterin. 7,8-Dihydroneopterin <=> Glycolaldehyde + 6-(Hydroxymethyl)-7,8-dihydropterin (R03504, EC 4.1.2.25). Catalysed by 7,8-dihydroneopterin aldolase/epimerase/oxygenase: folB (NCTC10294_00779).
Step 8: 6-(Hydroxymethyl)-7,8-dihydropterin => 6-Hydroxymethyl-7,8-dihydropterin diphosphate. ATP + 6-(Hydroxymethyl)-7,8-dihydropterin <=> AMP + 6-Hydroxymethyl-7,8-dihydropterin diphosphate (R03503, EC 2.7.6.3). Catalysed by 2-amino-4-hydroxy-6-hydroxymethyldihydropteridine diphosphokinase: folK (NCTC10294_00387).
Step 9: From the product of step 7: 6-(Hydroxymethyl)-7,8-dihydropterin => Dihydropteroate. 6-(Hydroxymethyl)-7,8-dihydropterin + 4-Aminobenzoate <=> Dihydropteroate + H2O (R03066, EC 2.5.1.15). Catalysed by dihydropteroate synthase: dhpS (NCTC10294_01154).
Step 10: From the product of step 8: 6-Hydroxymethyl-7,8-dihydropterin diphosphate => Dihydropteroate. 6-Hydroxymethyl-7,8-dihydropterin diphosphate + 4-Aminobenzoate <=> Diphosphate + Dihydropteroate (R03067, EC 2.5.1.15). Catalysed by dihydropteroate synthase: dhpS.
Step 11: Dihydropteroate => Dihydrofolate. ATP + Dihydropteroate + L-Glutamate <=> ADP + Orthophosphate + Dihydrofolate (R02237, EC 6.3.2.12, 6.3.2.17). Catalysed by dihydrofolate synthase / folylpolyglutamate synthase: folC (NCTC10294_00333).
Step 12: Dihydrofolate <=> Tetrahydrofolate. Tetrahydrofolate + NAD+ <=> Dihydrofolate + NADH + H+ (R00936, EC 1.5.1.3). Catalysed by dihydrofolate reductase: folA (NCTC10294_01332). Alternatively: Tetrahydrofolate + NADP+ <=> Dihydrofolate + NADPH + H+ (R00939, EC 1.5.1.3). Catalysed by dihydrofolate reductase: folA.

De novo pyrimidine biosynthesis, glutamine (+ PRPP) => UMP (module M00051, complete in this genome):
Step 1: L-Glutamine => Carbamoyl phosphate. 2 ATP + L-Glutamine + HCO3- + H2O <=> 2 ADP + Orthophosphate + L-Glutamate + Carbamoyl phosphate (R00575, EC 6.3.5.5). Catalysed by carbamoyl-phosphate synthase large subunit: carB (NCTC10294_01317); carbamoyl-phosphate synthase small subunit: carA (NCTC10294_01314).
Step 2: Carbamoyl phosphate => N-Carbamoyl-L-aspartate. Carbamoyl phosphate + L-Aspartate <=> Orthophosphate + N-Carbamoyl-L-aspartate (R01397, EC 2.1.3.2). Catalysed by aspartate carbamoyltransferase catalytic subunit: pyrB (NCTC10294_01627); aspartate carbamoyltransferase regulatory subunit: pyrI (NCTC10294_01628).
Step 3: N-Carbamoyl-L-aspartate => (S)-Dihydroorotate. (S)-Dihydroorotate + H2O <=> N-Carbamoyl-L-aspartate (R01993, EC 3.5.2.3). Catalysed by dihydroorotase: pyrC (NCTC10294_00316).
Step 4: (S)-Dihydroorotate => Orotate. (S)-Dihydroorotate + Quinone <=> Orotate + Hydroquinone (R01868, EC 1.3.5.2). Catalysed by dihydroorotate dehydrogenase: pyrD (NCTC10294_01733).
Step 5: Orotate + 5-Phospho-alpha-D-ribose 1-diphosphate => Orotidine 5'-phosphate. Orotidine 5'-phosphate + Diphosphate <=> Orotate + 5-Phospho-alpha-D-ribose 1-diphosphate (R01870, EC 2.4.2.10). Catalysed by orotate phosphoribosyltransferase: pyrE (NCTC10294_00016).
Step 6: Orotidine 5'-phosphate => UMP. Orotidine 5'-phosphate <=> UMP + CO2 (R00965, EC 4.1.1.23). Catalysed by orotidine-5'-phosphate decarboxylase: pyrF (NCTC10294_00461).

Pyrimidine ribonucleotide biosynthesis, UMP => UDP/UTP,CDP/CTP (module M00052, complete in this genome):
Step 1: UMP <=> UDP. ATP + UMP <=> ADP + UDP (R00158, EC 2.7.4.22). Catalysed by uridylate kinase: pyrH (NCTC10294_01427).
Step 2: UDP <=> UTP. ATP + UDP <=> ADP + UTP (R00156, EC 2.7.4.6). Catalysed by nucleoside-diphosphate kinase: ndk (NCTC10294_00820).
Step 3: UTP => CTP. ATP + UTP + Ammonia <=> ADP + Orthophosphate + CTP (R00571, EC 6.3.4.2). Catalysed by CTP synthase: pyrG (NCTC10294_01019). Alternatively: ATP + UTP + L-Glutamine + H2O <=> ADP + Orthophosphate + CTP + L-Glutamate (R00573, EC 6.3.4.2). Catalysed by CTP synthase: pyrG.
Step 4: CTP <=> CDP. ATP + CDP <=> ADP + CTP (R00570, EC 2.7.4.6). Catalysed by nucleoside-diphosphate kinase: ndk.

NAD biosynthesis, aspartate => quinolinate => NAD (module M00115, complete in this genome):
Step 1: L-Aspartate => Iminoaspartate. L-Aspartate + Oxygen <=> Iminoaspartate + Hydrogen peroxide (R00481, EC 1.4.3.16). Catalysed by L-aspartate oxidase: nadB (NCTC10294_00099).
Step 2: Iminoaspartate => Quinolinate. Quinolinate + 2 H2O + Orthophosphate <=> Iminoaspartate + Glycerone phosphate (R04292, EC 2.5.1.72). Catalysed by quinolinate synthase: nadA_1 (NCTC10294_00100).
Step 3: Quinolinate => Nicotinate D-ribonucleotide. Nicotinate D-ribonucleotide + Diphosphate + CO2 <=> Quinolinate + 5-Phospho-alpha-D-ribose 1-diphosphate (R03348, EC 2.4.2.19). Catalysed by nicotinate-nucleotide pyrophosphorylase (carboxylating): nadC (NCTC10294_00102).
Step 4: Nicotinate D-ribonucleotide => Deamino-NAD+. ATP + Nicotinate D-ribonucleotide <=> Diphosphate + Deamino-NAD+ (R03005, EC 2.7.7.18). Catalysed by nicotinate-nucleotide adenylyltransferase: nadD (NCTC10294_01347).
Step 5: Deamino-NAD+ => NAD+. ATP + Deamino-NAD+ + Ammonia <=> AMP + Diphosphate + NAD+ (R00189, EC 6.3.1.5). Catalysed by NAD+ synthase: nadE (NCTC10294_00589).

Coenzyme A biosynthesis, pantothenate => CoA (module M00120, complete in this genome):
Step 1: Pantothenate => D-4'-Phosphopantothenate. ATP + Pantothenate <=> ADP + D-4'-Phosphopantothenate (R03018, EC 2.7.1.33). Catalysed by biotin---[acetyl-CoA-carboxylase] ligase / type III pantothenate kinase: birA (NCTC10294_01398).
Step 2: D-4'-Phosphopantothenate => (R)-4'-Phosphopantothenoyl-L-cysteine. CTP + D-4'-Phosphopantothenate + L-Cysteine <=> CMP + Diphosphate + (R)-4'-Phosphopantothenoyl-L-cysteine (R04231, EC 6.3.2.5). Catalysed by phosphopantothenoylcysteine decarboxylase / phosphopantothenate---cysteine ligase: coaBC (NCTC10294_01124).
Step 3: (R)-4'-Phosphopantothenoyl-L-cysteine => Pantetheine 4'-phosphate. (R)-4'-Phosphopantothenoyl-L-cysteine <=> Pantetheine 4'-phosphate + CO2 (R03269, EC 4.1.1.36). Catalysed by phosphopantothenoylcysteine decarboxylase / phosphopantothenate---cysteine ligase: coaBC.
Step 4: Pantetheine 4'-phosphate => Dephospho-CoA. ATP + Pantetheine 4'-phosphate <=> Diphosphate + Dephospho-CoA (R03035, EC 2.7.7.3). Catalysed by pantetheine-phosphate adenylyltransferase: coaD (NCTC10294_01342).
Step 5: Dephospho-CoA => CoA. ATP + Dephospho-CoA <=> ADP + CoA (R00130, EC 2.7.1.24). Catalysed by dephospho-CoA kinase: coaE (NCTC10294_00044).

Adenine ribonucleotide biosynthesis, IMP => ADP,ATP (module M00049, complete in this genome):
Step 1: IMP => N6-(1,2-Dicarboxyethyl)-AMP. GTP + IMP + L-Aspartate <=> GDP + Orthophosphate + N6-(1,2-Dicarboxyethyl)-AMP (R01135, EC 6.3.4.4). Catalysed by adenylosuccinate synthase: purA (NCTC10294_00458).
Step 2: N6-(1,2-Dicarboxyethyl)-AMP => AMP. N6-(1,2-Dicarboxyethyl)-AMP <=> Fumarate + AMP (R01083, EC 4.3.2.2). Catalysed by adenylosuccinate lyase: purB (NCTC10294_01490).
Step 3: AMP => ADP. ATP + AMP <=> 2 ADP (R00127, EC 2.7.4.3). Catalysed by adenylate kinase: adk (NCTC10294_00460).
Step 4: ADP => ATP. ATP + NDP <=> ADP + Nucleoside triphosphate (R00331, EC 2.7.4.6). Catalysed by nucleoside-diphosphate kinase: ndk.

C1-unit interconversion, prokaryotes (module M00140, complete in this genome):
Step 1: Tetrahydrofolate => 5,10-Methylenetetrahydrofolate. 5,10-Methylenetetrahydrofolate + Glycine + H2O <=> Tetrahydrofolate + L-Serine (R00945, EC 2.1.2.1). Catalysed by glycine hydroxymethyltransferase: glyA (NCTC10294_00786).
Step 2: 5,10-Methylenetetrahydrofolate <=> 5,10-Methenyltetrahydrofolate. 5,10-Methylenetetrahydrofolate + NADP+ <=> 5,10-Methenyltetrahydrofolate + NADPH (R01220, EC 1.5.1.5). Catalysed by methylenetetrahydrofolate dehydrogenase (NADP+) / methenyltetrahydrofolate cyclohydrolase: folD (NCTC10294_01403).
Step 3: 5,10-Methenyltetrahydrofolate <=> 10-Formyltetrahydrofolate. 5,10-Methenyltetrahydrofolate + H2O <=> 10-Formyltetrahydrofolate + H+ (R01655, EC 3.5.4.9). Catalysed by methylenetetrahydrofolate dehydrogenase (NADP+) / methenyltetrahydrofolate cyclohydrolase: folD.
Step 4: 10-Formyltetrahydrofolate => Tetrahydrofolate. Tetrahydrofolate + Formate + ATP <=> ADP + Orthophosphate + 10-Formyltetrahydrofolate (R00943, EC 6.3.4.3). Catalysed by formate--tetrahydrofolate ligase: fhs (NCTC10294_01295).

Lipoic acid biosynthesis, plants and bacteria, octanoyl-ACP => dihydrolipoyl-E2/H (module M00881, complete in this genome):
Step 1: Octanoyl-[acp] => [Lipoyl-carrier protein E2]-N6-octanoyl-L-lysine. Octanoyl-[acp] + Lipoyl-carrier protein E2 <=> [Lipoyl-carrier protein E2]-N6-octanoyl-L-lysine + Acyl-carrier protein (R12427, EC 2.3.1.181). Catalysed by lipoyl(octanoyl) transferase: lipB (NCTC10294_00729).
Step 2: [Lipoyl-carrier protein E2]-N6-octanoyl-L-lysine => Enzyme N6-(dihydrolipoyl)lysine. [Lipoyl-carrier protein E2]-N6-octanoyl-L-lysine + [Fe-S] cluster scaffold protein carrying a [4Fe-4S]2+ cluster + 2 S-Adenosyl-L-methionine + 2 Reduced [2Fe-2S] ferredoxin + 8 H+ <=> Enzyme N6-(dihydrolipoyl)lysine + [Fe-S] cluster scaffold protein + 2 Hydrogen sulfide + 4 Fe2+ + 2 L-Methionine + 2 5'-Deoxyadenosine + 2 Oxidized [2Fe-2S] ferredoxin (R12423, EC 2.8.1.8). Catalysed by lipoyl synthase: lipA (NCTC10294_00730).
Step 3: From the substrate of step 1: Octanoyl-[acp] => [Glycine cleavage system H]-N6-octanoyl-L-lysine. Octanoyl-[acp] + Glycine cleavage system H <=> [Glycine cleavage system H]-N6-octanoyl-L-lysine + Acyl-carrier protein (R12428, EC 2.3.1.181). Catalysed by lipoyl(octanoyl) transferase: lipB.
Step 4: [Glycine cleavage system H]-N6-octanoyl-L-lysine => Dihydrolipoylprotein. [Glycine cleavage system H]-N6-octanoyl-L-lysine + [Fe-S] cluster scaffold protein carrying a [4Fe-4S]2+ cluster + 2 S-Adenosyl-L-methionine + 2 Reduced [2Fe-2S] ferredoxin + 8 H+ <=> Dihydrolipoylprotein + [Fe-S] cluster scaffold protein + 2 Hydrogen sulfide + 4 Fe2+ + 2 L-Methionine + 2 5'-Deoxyadenosine + 2 Oxidized [2Fe-2S] ferredoxin (R12424, EC 2.8.1.8). Catalysed by lipoyl synthase: lipA.

Glutathione biosynthesis, glutamate => glutathione (module M00118, complete in this genome):
Step 1: L-Glutamate => gamma-L-Glutamyl-L-cysteine. ATP + L-Glutamate + L-Cysteine <=> ADP + Orthophosphate + gamma-L-Glutamyl-L-cysteine (R00894, EC 6.3.2.2). Catalysed by glutamate---cysteine ligase: NCTC10294_00671.
Step 2: gamma-L-Glutamyl-L-cysteine => Glutathione. ATP + gamma-L-Glutamyl-L-cysteine + Glycine <=> ADP + Orthophosphate + Glutathione (R00497, EC 6.3.2.3). Catalysed by glutathione synthase: gshB (NCTC10294_01024).

Riboflavin biosynthesis, plants and bacteria, GTP => riboflavin/FMN/FAD (module M00125, partly present):
Step 1: GTP => 2,5-Diamino-6-(5-phospho-D-ribosylamino)pyrimidin-4(3H)-one. GTP + 4 H2O <=> Formate + 2,5-Diamino-6-(5-phospho-D-ribosylamino)pyrimidin-4(3H)-one + 2 Orthophosphate (R00425, EC 3.5.4.25). Catalysed by GTP cyclohydrolase II: ribA (NCTC10294_00687); 3,4-dihydroxy 2-butanone 4-phosphate synthase / GTP cyclohydrolase II: ribB (NCTC10294_00686).
Step 2: 2,5-Diamino-6-(5-phospho-D-ribosylamino)pyrimidin-4(3H)-one => 5-Amino-6-(5'-phosphoribosylamino)uracil. 2,5-Diamino-6-(5-phospho-D-ribosylamino)pyrimidin-4(3H)-one + H2O <=> 5-Amino-6-(5'-phosphoribosylamino)uracil + Ammonia (R03459, EC 3.5.4.26). Catalysed by diaminohydroxyphosphoribosylaminopyrimidine deaminase / 5-amino-6-(5-phosphoribosylamino)uracil reductase: ribD (NCTC10294_00141).
Step 3: 5-Amino-6-(5'-phosphoribosylamino)uracil => 5-Amino-6-(5'-phospho-D-ribitylamino)uracil. 5-Amino-6-(5'-phospho-D-ribitylamino)uracil + NADP+ <=> 5-Amino-6-(5'-phosphoribosylamino)uracil + NADPH + H+ (R03458, EC 1.1.1.193). Catalysed by diaminohydroxyphosphoribosylaminopyrimidine deaminase / 5-amino-6-(5-phosphoribosylamino)uracil reductase: ribD.
Step 4: 5-Amino-6-(5'-phospho-D-ribitylamino)uracil => 5-Amino-6-(1-D-ribitylamino)uracil. Reaction R07280. No gene is listed for this step.
Step 5: New starting compound: D-Ribulose 5-phosphate => L-3,4-Dihydroxybutan-2-one 4-phosphate. D-Ribulose 5-phosphate <=> L-3,4-Dihydroxybutan-2-one 4-phosphate + Formate (R07281, EC 4.1.99.12). Catalysed by 3,4-dihydroxy 2-butanone 4-phosphate synthase / GTP cyclohydrolase II: ribB.
Step 6: 5-Amino-6-(1-D-ribitylamino)uracil + L-3,4-Dihydroxybutan-2-one 4-phosphate => 6,7-Dimethyl-8-(D-ribityl)lumazine. 5-Amino-6-(1-D-ribitylamino)uracil + L-3,4-Dihydroxybutan-2-one 4-phosphate <=> 6,7-Dimethyl-8-(D-ribityl)lumazine + 2 H2O + Orthophosphate (R04457, EC 2.5.1.78). Catalysed by 6,7-dimethyl-8-ribityllumazine synthase: ribH (NCTC10294_00319).
Step 7: 6,7-Dimethyl-8-(D-ribityl)lumazine => Riboflavin. 2 6,7-Dimethyl-8-(D-ribityl)lumazine <=> Riboflavin + 5-Amino-6-(1-D-ribitylamino)uracil (R00066, EC 2.5.1.9). Catalysed by riboflavin synthase: ribC (NCTC10294_00696).
Step 8: Riboflavin => FMN. ATP + Riboflavin <=> ADP + FMN (R00549, EC 2.7.1.26). Catalysed by riboflavin kinase / FMN adenylyltransferase: ribF (NCTC10294_00109).
Step 9: FMN => FAD. ATP + FMN <=> Diphosphate + FAD (R00161, EC 2.7.7.2). Catalysed by riboflavin kinase / FMN adenylyltransferase: ribF.

Ubiquinone biosynthesis, prokaryotes, chorismate (+ polyprenyl-PP) => ubiquinol (module M00117, partly present):
Step 1: Chorismate <=> 4-Hydroxybenzoate. 4-Hydroxybenzoate + Pyruvate <=> Chorismate (R01302, EC 4.1.3.40). Catalysed by chorismate lyase: NCTC10294_00373.
Step 2: 4-Hydroxybenzoate + all-trans-Polyprenyl diphosphate => 4-Hydroxy-3-polyprenylbenzoate. all-trans-Polyprenyl diphosphate + 4-Hydroxybenzoate <=> 4-Hydroxy-3-polyprenylbenzoate + Diphosphate (R05000, EC 2.5.1.39). Catalysed by 4-hydroxybenzoate polyprenyltransferase: ubiA (NCTC10294_00374).
Step 3: 4-Hydroxy-3-polyprenylbenzoate => 2-Polyprenylphenol. 2-Polyprenylphenol + CO2 <=> 4-Hydroxy-3-polyprenylbenzoate (R04985, EC 4.1.1.98). Catalysed by 4-hydroxy-3-polyprenylbenzoate decarboxylase: ubiD (NCTC10294_01156).
Step 4: 2-Polyprenylphenol => 2-Polyprenyl-6-hydroxyphenol. Reaction R08768. No gene is listed for this step.
Step 5: 2-Polyprenyl-6-hydroxyphenol => 2-Polyprenyl-6-methoxyphenol. 2-Polyprenyl-6-hydroxyphenol + S-Adenosyl-L-methionine <=> 2-Polyprenyl-6-methoxyphenol + S-Adenosyl-L-homocysteine (R08769, EC 2.1.1.222). Catalysed by 2-polyprenyl-6-hydroxyphenyl methylase / 3-demethylubiquinone-9 3-methyltransferase: ubiG (NCTC10294_01351).
Step 6: 2-Polyprenyl-6-methoxyphenol => 2-Methoxy-6-all-trans-polyprenyl-1,4-benzoquinol. Reaction R12658. No gene is listed for this step.
Step 7: 2-Methoxy-6-all-trans-polyprenyl-1,4-benzoquinol => 5-Methoxy-2-methyl-3-(all-trans-polyprenyl)benzene-1,4-diol. S-Adenosyl-L-methionine + 2-Methoxy-6-all-trans-polyprenyl-1,4-benzoquinol <=> S-Adenosyl-L-homocysteine + 5-Methoxy-2-methyl-3-(all-trans-polyprenyl)benzene-1,4-diol (R09737, EC 2.1.1.201). Catalysed by demethylmenaquinone methyltransferase / 2-methoxy-6-polyprenyl-1,4-benzoquinol methylase: ubiE (NCTC10294_00385).
Step 8: 5-Methoxy-2-methyl-3-(all-trans-polyprenyl)benzene-1,4-diol => 3-Demethylubiquinol. Reaction R12067. No gene is listed for this step.
Step 9: 3-Demethylubiquinol => Ubiquinol. S-Adenosyl-L-methionine + 3-Demethylubiquinol <=> S-Adenosyl-L-homocysteine + Ubiquinol (R12657, EC 2.1.1.64). Catalysed by 2-polyprenyl-6-hydroxyphenyl methylase / 3-demethylubiquinone-9 3-methyltransferase: ubiG.

Thiamine biosynthesis, prokaryotes, AIR (+ DXP/glycine) => TMP/TPP (module M00895, partly present):
Step 1: Sulfur-carrier protein => Adenylyl-[sulfur-carrier protein]. Reaction R07459. No gene is listed for this step.
Step 2: Adenylyl-[sulfur-carrier protein] => Thiocarboxy-[sulfur-carrier protein]. Reaction R07461. No gene is listed for this step.
Step 3: New starting compound: Glycine => Iminoglycine. Glycine + Oxygen <=> Iminoglycine + Hydrogen peroxide (R07463, EC 1.4.3.19). Catalysed by glycine oxidase: NCTC10294_01391.
Step 4: 1-Deoxy-D-xylulose 5-phosphate + Iminoglycine + Thiocarboxy-[sulfur-carrier protein] => 2-[(2R,5Z)-2-Carboxy-4-methylthiazol-5(2H)-ylidene]ethyl phosphate. 1-Deoxy-D-xylulose 5-phosphate + Iminoglycine + Thiocarboxy-[sulfur-carrier protein] <=> 2-[(2R,5Z)-2-Carboxy-4-methylthiazol-5(2H)-ylidene]ethyl phosphate + Sulfur-carrier protein + 2 H2O (R10247, EC 2.8.1.10). Catalysed by thiazole synthase: thiG (NCTC10294_01395).
Step 5: 2-[(2R,5Z)-2-Carboxy-4-methylthiazol-5(2H)-ylidene]ethyl phosphate => 2-(2-Carboxy-4-methylthiazol-5-yl)ethyl phosphate. Reaction R09977. No gene is listed for this step.
Step 6: New starting compound: Aminoimidazole ribotide => 4-Amino-2-methyl-5-(phosphooxymethyl)pyrimidine. Aminoimidazole ribotide + S-Adenosyl-L-methionine <=> 4-Amino-2-methyl-5-(phosphooxymethyl)pyrimidine + 5'-Deoxyadenosine + L-Methionine + Formate + CO (R03472, EC 4.1.99.17). Catalysed by phosphomethylpyrimidine synthase: thiC (NCTC10294_01358).
Step 7: 4-Amino-2-methyl-5-(phosphooxymethyl)pyrimidine => 4-Amino-5-hydroxymethyl-2-methylpyrimidine diphosphate. ATP + 4-Amino-2-methyl-5-(phosphooxymethyl)pyrimidine <=> ADP + 4-Amino-5-hydroxymethyl-2-methylpyrimidine diphosphate (R04509, EC 2.7.4.7). Catalysed by hydroxymethylpyrimidine/phosphomethylpyrimidine kinase: thiD (NCTC10294_01093).
Step 8: 4-Amino-5-hydroxymethyl-2-methylpyrimidine diphosphate + 2-(2-Carboxy-4-methylthiazol-5-yl)ethyl phosphate => Thiamin monophosphate. 4-Amino-5-hydroxymethyl-2-methylpyrimidine diphosphate + 2-(2-Carboxy-4-methylthiazol-5-yl)ethyl phosphate <=> Thiamin monophosphate + Diphosphate + CO2 (R10712, EC 2.5.1.3). Catalysed by thiamine-phosphate pyrophosphorylase: thiE (NCTC10294_01393).
Step 9: Thiamin monophosphate => Thiamin diphosphate. ATP + Thiamin monophosphate <=> ADP + Thiamin diphosphate (R00617, EC 2.7.4.16). Catalysed by thiamine-monophosphate kinase: thiL (NCTC10294_00096).

Pyridoxal phosphate biosynthesis, erythrose-4P => pyridoxal-P (module M00124, partly present):
Step 1: D-Erythrose 4-phosphate <=> 4-Phospho-D-erythronate. Reaction R01825. No gene is listed for this step.
Step 2: 4-Phospho-D-erythronate <=> 2-Oxo-3-hydroxy-4-phosphobutanoate. Reaction R04210. No gene is listed for this step.
Step 3: 2-Oxo-3-hydroxy-4-phosphobutanoate <=> O-Phospho-4-hydroxy-L-threonine. O-Phospho-4-hydroxy-L-threonine + 2-Oxoglutarate <=> 2-Oxo-3-hydroxy-4-phosphobutanoate + L-Glutamate (R05085, EC 2.6.1.52). Catalysed by phosphoserine aminotransferase: serC (NCTC10294_01103).
Step 4: O-Phospho-4-hydroxy-L-threonine => 2-Amino-3-oxo-4-phosphonooxybutyrate. O-Phospho-4-hydroxy-L-threonine + NAD+ <=> 2-Amino-3-oxo-4-phosphonooxybutyrate + NADH + H+ (R05681, EC 1.1.1.262). Catalysed by 4-hydroxythreonine-4-phosphate dehydrogenase: pdxA (NCTC10294_01714).
Step 5: 2-Amino-3-oxo-4-phosphonooxybutyrate => 3-Amino-2-oxopropyl phosphate. 2-Amino-3-oxo-4-phosphonooxybutyrate <=> 3-Amino-2-oxopropyl phosphate + CO2 (R07406, EC 1.1.1.262). Catalysed by 4-hydroxythreonine-4-phosphate dehydrogenase: pdxA.
Step 6: 3-Amino-2-oxopropyl phosphate => Pyridoxine phosphate. 3-Amino-2-oxopropyl phosphate + 1-Deoxy-D-xylulose 5-phosphate <=> Pyridoxine phosphate + Orthophosphate + 2 H2O (R05838, EC 2.6.99.2). Catalysed by pyridoxine 5-phosphate synthase: pdxJ (NCTC10294_01249).
Step 7: Pyridoxine phosphate => Pyridoxal phosphate. Pyridoxine phosphate + Oxygen <=> Hydrogen peroxide + Pyridoxal phosphate (R00278, EC 1.4.3.5). Catalysed by pyridoxamine 5'-phosphate oxidase: pdxH (NCTC10294_00594).

Pantothenate biosynthesis, valine/L-aspartate => pantothenate (module M00119, partly present):
Step 1: L-Valine <=> 3-Methyl-2-oxobutanoic acid. L-Valine + 2-Oxoglutarate <=> 3-Methyl-2-oxobutanoic acid + L-Glutamate (R01214, EC 2.6.1.42). Catalysed by branched-chain amino acid aminotransferase: ilvE (NCTC10294_00051).
Step 2: 3-Methyl-2-oxobutanoic acid => 2-Dehydropantoate. 5,10-Methylenetetrahydrofolate + 3-Methyl-2-oxobutanoic acid + H2O <=> Tetrahydrofolate + 2-Dehydropantoate (R01226, EC 2.1.2.11). Catalysed by 3-methyl-2-oxobutanoate hydroxymethyltransferase: panB (NCTC10294_00924).
Step 3: 2-Dehydropantoate => (R)-Pantoate. Reaction R02472. No gene is listed for this step.
Step 4: New starting compound: L-Aspartate => beta-Alanine. L-Aspartate <=> beta-Alanine + CO2 (R00489, EC 4.1.1.11). Catalysed by aspartate 1-decarboxylase: panD (NCTC10294_00798).
Step 5: (R)-Pantoate + beta-Alanine => Pantothenate. ATP + (R)-Pantoate + beta-Alanine <=> AMP + Diphosphate + Pantothenate (R02473, EC 6.3.2.1). Catalysed by pantoate--beta-alanine ligase: panC (NCTC10294_00923).

Biotin biosynthesis, pimeloyl-ACP/CoA => biotin (module M00123, partly present):
Step 1: Pimeloyl-[acyl-carrier protein] => 8-Amino-7-oxononanoate. Reaction R10124. No gene is listed for this step.
Step 2: New starting compound: Pimeloyl-CoA => 8-Amino-7-oxononanoate. Reaction R03210. No gene is listed for this step.
Step 3: 8-Amino-7-oxononanoate => 7,8-Diaminononanoate. S-Adenosyl-L-methionine + 8-Amino-7-oxononanoate <=> S-Adenosyl-4-methylthio-2-oxobutanoate + 7,8-Diaminononanoate (R03231, EC 2.6.1.62). Catalysed by adenosylmethionine---8-amino-7-oxononanoate aminotransferase: bioA (NCTC10294_00371).
Step 4: 7,8-Diaminononanoate => Dethiobiotin. ATP + 7,8-Diaminononanoate + CO2 <=> ADP + Orthophosphate + Dethiobiotin (R03182, EC 6.3.3.3). Catalysed by dethiobiotin synthetase: bioD (NCTC10294_00372).
Step 5: Dethiobiotin => Biotin. Dethiobiotin + Sulfur donor + 2 S-Adenosyl-L-methionine + 2 e- + 2 H+ <=> Biotin + 2 L-Methionine + 2 5'-Deoxyadenosine (R01078, EC 2.8.1.6). Catalysed by biotin synthase: bioB (NCTC10294_00746).

Further reactions:
Uroporphyrinogen III => Precorrin 2. 2 S-Adenosyl-L-methionine + Uroporphyrinogen III <=> 2 S-Adenosyl-L-homocysteine + Precorrin 2 (R03194, EC 2.1.1.107). Catalysed by uroporphyrin-III C-methyltransferase: hemX (NCTC10294_00424).
Demethylmenaquinol => Menaquinol. Demethylmenaquinol + S-Adenosyl-L-methionine <=> Menaquinol + S-Adenosyl-L-homocysteine (R09736, EC 2.1.1.163). Catalysed by demethylmenaquinone methyltransferase / 2-methoxy-6-polyprenyl-1,4-benzoquinol methylase: ubiE.
Coproporphyrin III => Fe-coproporphyrin III. Fe-coproporphyrin III + 2 H+ <=> Coproporphyrin III + Fe2+ (R11329, EC 4.99.1.9). Catalysed by protoporphyrin/coproporphyrin ferrochelatase: hemH.
D-Glucose 1-phosphate => UDP-glucose. UTP + D-Glucose 1-phosphate <=> Diphosphate + UDP-glucose (R00289, EC 2.7.7.9). Catalysed by UTP--glucose-1-phosphate uridylyltransferase: galU (NCTC10294_00285).
8-Amino-7-(carboxyamino)nonanoate => Dethiobiotin. 8-Amino-7-(carboxyamino)nonanoate + ATP <=> Dethiobiotin + ADP + Orthophosphate (R12934, EC 6.3.3.3). Catalysed by dethiobiotin synthetase: bioD.
Chorismate => 4-Amino-4-deoxychorismate. Chorismate + L-Glutamine <=> 4-Amino-4-deoxychorismate + L-Glutamate (R01716, EC 2.6.1.85). Catalysed by para-aminobenzoate synthetase / 4-amino-4-deoxychorismate lyase: pabB (NCTC10294_01743).
4-Amino-4-deoxychorismate => 4-Aminobenzoate. 4-Amino-4-deoxychorismate <=> 4-Aminobenzoate + Pyruvate (R05553, EC 4.1.3.38). Catalysed by para-aminobenzoate synthetase / 4-amino-4-deoxychorismate lyase: pabB.
Phylloquinone => Phylloquinol. Phylloquinone + NADH + H+ <=> Phylloquinol + NAD+ (R03816, EC 1.6.5.2). Catalysed by NAD(P)H dehydrogenase (quinone): wrbA (NCTC10294_00173).
GTP => 7,8-Dihydroneopterin 3'-triphosphate. GTP + H2O <=> 7,8-Dihydroneopterin 3'-triphosphate + Formate (R00424, EC 3.5.4.16). Catalysed by GTP cyclohydrolase IB: folE2.
7,8-Dihydroneopterin 3'-triphosphate => 6-Pyruvoyltetrahydropterin. 7,8-Dihydroneopterin 3'-triphosphate <=> 6-Pyruvoyltetrahydropterin + Triphosphate (R04286, EC 4.2.3.12). Catalysed by 6-pyruvoyltetrahydropterin/6-carboxytetrahydropterin synthase: NCTC10294_00176.
4-Methyl-5-(2-phosphooxyethyl)thiazole + 4-Amino-5-hydroxymethyl-2-methylpyrimidine diphosphate => Thiamin monophosphate. 4-Amino-5-hydroxymethyl-2-methylpyrimidine diphosphate + 4-Methyl-5-(2-phosphooxyethyl)thiazole <=> Diphosphate + Thiamin monophosphate (R03223, EC 2.5.1.3). Catalysed by thiamine-phosphate pyrophosphorylase: thiE.
Menaquinone => Menaquinol. Menaquinone + H+ + NADH <=> Menaquinol + NAD+ (R02964, EC 1.6.5.2). Catalysed by NAD(P)H dehydrogenase (quinone): wrbA.
NAD+ => NADP+. ATP + NAD+ <=> ADP + NADP+ (R00104, EC 2.7.1.23). Catalysed by NAD+ kinase: ppnK (NCTC10294_00452).
Dihydrofolate <=> Folate. Dihydrofolate + NAD+ <=> Folate + NADH + H+ (R02235, EC 1.5.1.3). Catalysed by dihydrofolate reductase: folA.
Folate => Tetrahydrofolate. Tetrahydrofolate + 2 NAD+ <=> Folate + 2 NADH + 2 H+ (R00937, EC 1.5.1.3). Catalysed by dihydrofolate reductase: folA.
Tetrahydrofolate <=> THF-L-glutamate. ATP + Tetrahydrofolate + L-Glutamate <=> ADP + Orthophosphate + THF-L-glutamate (R00942, EC 6.3.2.17). Catalysed by dihydrofolate synthase / folylpolyglutamate synthase: folC.
Folate => Tetrahydrofolate. Tetrahydrofolate + 2 NADP+ <=> Folate + 2 NADPH + 2 H+ (R00940, EC 1.5.1.3). Catalysed by dihydrofolate reductase: folA.
Dihydrofolate <=> Folate. Dihydrofolate + NADP+ <=> Folate + NADPH + H+ (R02236, EC 1.5.1.3). Catalysed by dihydrofolate reductase: folA.
4-Amino-5-hydroxymethyl-2-methylpyrimidine => 4-Amino-2-methyl-5-(phosphooxymethyl)pyrimidine. ATP + 4-Amino-5-hydroxymethyl-2-methylpyrimidine <=> ADP + 4-Amino-2-methyl-5-(phosphooxymethyl)pyrimidine (R03471, EC 2.7.1.49). Catalysed by hydroxymethylpyrimidine/phosphomethylpyrimidine kinase: thiD.
Enzyme N6-(dihydrolipoyl)lysine <=> Enzyme N6-(lipoyl)lysine. Enzyme N6-(dihydrolipoyl)lysine + NAD+ <=> Enzyme N6-(lipoyl)lysine + NADH + H+ (R07618, EC 1.8.1.4). Catalysed by dihydrolipoyl dehydrogenase: lpdA (NCTC10294_00609), lpd (NCTC10294_00858), pdhD (NCTC10294_00867).
L-Methionine => S-Adenosyl-L-methionine. Orthophosphate + Diphosphate + S-Adenosyl-L-methionine <=> ATP + L-Methionine + H2O (R00177, EC 2.5.1.6). Catalysed by S-adenosylmethionine synthetase: metK (NCTC10294_00158).
Nicotinamide => Nicotinate. Nicotinamide + H2O <=> Nicotinate + Ammonia (R01268, EC 3.5.1.19). Catalysed by nicotinamidase/pyrazinamidase: NCTC10294_01559.
Nicotinate => Nicotinate D-ribonucleotide. Nicotinate D-ribonucleotide + Diphosphate + ADP + Orthophosphate <=> Nicotinate + 5-Phospho-alpha-D-ribose 1-diphosphate + ATP + H2O + H+ (R01724, EC 6.3.4.21). Catalysed by nicotinate phosphoribosyltransferase: pncB2 (NCTC10294_00984).
L-Cysteine => [Enzyme]-S-sulfanylcysteine. [Enzyme]-cysteine + L-Cysteine <=> [Enzyme]-S-sulfanylcysteine + L-Alanine (R07460, EC 2.8.1.7). Catalysed by cysteine desulfurase: iscS (NCTC10294_00577).
7,8-Dihydrobiopterin => Tetrahydrobiopterin. Tetrahydrobiopterin + NADP+ <=> 7,8-Dihydrobiopterin + NADPH + H+ (R11765, EC 1.5.1.3). Catalysed by dihydrofolate reductase: folA.
THF-polyglutamate <=> THF-polyglutamate. ATP + THF-polyglutamate(n) + L-Glutamate <=> ADP + Orthophosphate + THF-polyglutamate(n+1) (R04241, EC 6.3.2.17). Catalysed by dihydrofolate synthase / folylpolyglutamate synthase: folC.

Modules complete in this genome:
Tetrahydrofolate biosynthesis, GTP => THF (M00126)
Adenine ribonucleotide biosynthesis, IMP => ADP,ATP (M00049)
De novo pyrimidine biosynthesis, glutamine (+ PRPP) => UMP (M00051)
Pyrimidine ribonucleotide biosynthesis, UMP => UDP/UTP,CDP/CTP (M00052)
C1-unit interconversion, prokaryotes (M00140)
NAD biosynthesis, aspartate => quinolinate => NAD (M00115)
Glutathione biosynthesis, glutamate => glutathione (M00118)
Coenzyme A biosynthesis, pantothenate => CoA (M00120)
Heme biosynthesis, plants and bacteria, glutamate => heme (M00121)
Pimeloyl-ACP biosynthesis, BioC-BioH pathway, malonyl-ACP => pimeloyl-ACP (M00572)
Lipoic acid biosynthesis, plants and bacteria, octanoyl-ACP => dihydrolipoyl-E2/H (M00881)
